Metabolic pathways - Yoonia phaeophyticola (part 6 of 7)
KEGG pathway yphy01100
Organism: Yoonia phaeophyticola (Prokaryotes > Bacteria > Alphaproteobacteria > Yoonia)
Genes are placed on KEGG's reference pathway by orthology. The organism may not use every step.

[Further reactions]
  Deoxyadenosine <=> Deoxyinosine. Deoxyadenosine + H2O <=> Deoxyinosine + Ammonia (R02556, EC 3.5.4.4). Catalysed by adenosine deaminase: AABB29_09885.
  Deoxyadenosine <=> Adenine. Deoxyadenosine + Orthophosphate <=> Adenine + 2-Deoxy-D-ribose 1-phosphate (R02557, EC 2.4.2.1). Catalysed by purine-nucleoside phosphorylase: AABB29_18920.
  Sulfite <=> Sulfate. Sulfite + Quinone + H2O <=> Sulfate + Hydroquinone (R11487, EC 1.8.5.6). Catalysed by sulfite dehydrogenase (quinone) subunit SoeA: AABB29_16810; sulfite dehydrogenase (quinone) subunit SoeB: AABB29_16820; sulfite dehydrogenase (quinone) subunit SoeC: AABB29_16825.
  L-Methionine <=> L-Methionine S-oxide. L-Methionine + Thioredoxin disulfide + H2O <=> L-Methionine S-oxide + Thioredoxin (R02025, EC 1.8.4.14). Catalysed by L-methionine (R)-S-oxide reductase: AABB29_05705.
  Cob(I)yrinate a,c diamide <=> Adenosyl cobyrinate a,c diamide. Cob(I)yrinate a,c diamide + ATP <=> Adenosyl cobyrinate a,c diamide + Triphosphate (R05220, EC 2.5.1.17). Catalysed by cob(I)alamin adenosyltransferase: AABB29_05800; cob(I)alamin adenosyltransferase: cobO.
  1-(5'-Phosphoribosyl)-5-amino-4-imidazolecarboxamide <=> 5-Amino-4-imidazolecarboxyamide. 1-(5'-Phosphoribosyl)-5-amino-4-imidazolecarboxamide + Diphosphate <=> 5-Amino-4-imidazolecarboxyamide + 5-Phospho-alpha-D-ribose 1-diphosphate (R04378, EC 2.4.2.7). Catalysed by adenine phosphoribosyltransferase: AABB29_19250.
  Hypoxanthine <=> Adenine. Adenine + H2O <=> Hypoxanthine + Ammonia (R01244, EC 3.5.4.2). Catalysed by adenine deaminase: ade (AABB29_19765).
  Hypoxanthine <=> Deoxyinosine. Deoxyinosine + Orthophosphate <=> Hypoxanthine + 2-Deoxy-D-ribose 1-phosphate (R02748, EC 2.4.2.1). Catalysed by purine-nucleoside phosphorylase: AABB29_18920.
  IMP <=> Hypoxanthine. IMP + Diphosphate <=> Hypoxanthine + 5-Phospho-alpha-D-ribose 1-diphosphate (R01132, EC 2.4.2.8). Catalysed by hypoxanthine phosphoribosyltransferase: hpt.
  Dimethylallyl diphosphate <=> tRNA containing 6-isopentenyladenosine. Dimethylallyl diphosphate + tRNA adenine <=> Diphosphate + tRNA containing 6-isopentenyladenosine (R01122, EC 2.5.1.75). Catalysed by tRNA dimethylallyltransferase: miaA (AABB29_11830).
  alpha-D-Glucose <=> D-Fructose (R00878, EC 5.3.1.5). Catalysed by xylose isomerase: xylA (AABB29_11235).
  D-Fructose <=> D-Fructose 6-phosphate. ATP + D-Fructose <=> ADP + D-Fructose 6-phosphate (R00760, EC 2.7.1.4). Catalysed by fructokinase: AABB29_08455, AABB29_18195.
  D-Fructose 1-phosphate <=> Glycerone phosphate. D-Fructose 1-phosphate <=> Glycerone phosphate + D-Glyceraldehyde (R02568, EC 4.1.2.13). Catalysed by fructose-bisphosphate aldolase, class II: AABB29_08580; fructose-bisphosphate aldolase, class I: AABB29_15270.
  D-Mannose <=> D-Mannose 6-phosphate. Protein N(pi)-phospho-L-histidine + D-Mannose <=> Protein histidine + D-Mannose 6-phosphate (R02630, EC 2.7.1.191). Catalysed by mannose PTS system EIIA component: AABB29_05850.
  alpha-D-Glucose <=> beta-D-Glucose (R01602, EC 5.1.3.3). Catalysed by aldose 1-epimerase: AABB29_16890.
  beta-D-Glucose <=> beta-D-Glucose 6-phosphate. ATP + beta-D-Glucose <=> ADP + beta-D-Glucose 6-phosphate (R01600, EC 2.7.1.2). Catalysed by glucokinase: AABB29_11655.
  CTP <=> CMP. CTP + H2O <=> CMP + Diphosphate (R00515, EC 3.6.1.9, 3.6.1.-). Catalysed by nucleoside triphosphate diphosphatase: mazG; nucleoside triphosphate pyrophosphatase: AABB29_03030, AABB29_17260.
  CMP <=> Cytidine. CMP + H2O <=> Cytidine + Orthophosphate (R00511, EC 3.1.3.5). Catalysed by 5'/3'-nucleotidase: surE; 5'-nucleotidase / UDP-sugar diphosphatase: AABB29_09985.
  Cytidine <=> Uridine. Cytidine + H2O <=> Uridine + Ammonia (R01878, EC 3.5.4.5). Catalysed by cytidine deaminase: AABB29_09870.
  Uracil <=> Cytosine. Cytosine + H2O <=> Uracil + Ammonia (R00974, EC 3.5.4.1). Catalysed by cytosine/creatinine deaminase: AABB29_02030, AABB29_17880.
  Uracil <=> Pseudouridine 5'-phosphate. Uracil + D-Ribose 5-phosphate <=> Pseudouridine 5'-phosphate + H2O (R01055, EC 4.2.1.70). Catalysed by pseudouridylate synthase: AABB29_12705.
  CDP <=> CMP. ATP + CMP <=> ADP + CDP (R00512, EC 2.7.4.25). Catalysed by CMP/dCMP kinase: AABB29_08030.
  dCTP <=> dUTP. dCTP + H2O <=> dUTP + Ammonia (R02325, EC 3.5.4.13). Catalysed by dCTP deaminase: AABB29_15030.
  dUDP <=> dUMP. ATP + dUMP <=> ADP + dUDP (R02098, EC 2.7.4.9). Catalysed by dTMP kinase: tmk.
  D-Lysine <=> 6-Amino-2-oxohexanoate. D-Lysine + 2-Oxo acid <=> 6-Amino-2-oxohexanoate + D-Amino acid (R02851, EC 2.6.1.21). Catalysed by D-alanine transaminase: AABB29_04490.
  L-Serine <=> Dehydroalanine. L-Serine <=> Dehydroalanine + H2O (R00590, EC 4.3.1.17). Catalysed by L-serine dehydratase: AABB29_10675.
  L-Serine <=> 5,10-Methylenetetrahydromethanopterin. L-Serine + 5,6,7,8-Tetrahydromethanopterin <=> 5,10-Methylenetetrahydromethanopterin + Glycine + H2O (R09099, EC 2.1.2.1). Catalysed by glycine hydroxymethyltransferase: glyA.
  N-Acetyl-D-glucosamine <=> N-Acetyl-alpha-D-glucosamine 1-phosphate. N-Acetyl-D-glucosamine + ATP <=> N-Acetyl-alpha-D-glucosamine 1-phosphate + ADP (R08968, EC 2.7.1.162, 2.7.1.-). Catalysed by N-acetylmuramate 1-kinase: AABB29_03115.
  Chitobiose <=> N-Acetyl-D-glucosamine. Chitobiose + H2O <=> 2 N-Acetyl-D-glucosamine (R00022, EC 3.2.1.52). Catalysed by beta-N-acetylhexosaminidase: AABB29_15055.
  Uroporphyrinogen I <=> Coproporphyrinogen I. Uroporphyrinogen I <=> Coproporphyrinogen I + 4 CO2 (R04972, EC 4.1.1.37). Catalysed by uroporphyrinogen decarboxylase: hemE.
  Heme <=> Heme O. Heme + H2O + trans,trans-Farnesyl diphosphate <=> Heme O + Diphosphate (R07411, EC 2.5.1.141). Catalysed by heme o synthase: cyoE (AABB29_19295).
  Heme O <=> Heme A. Heme O + H2O + 2 Acceptor <=> Heme A + 2 Reduced acceptor (R07412, EC 1.17.99.9). Catalysed by heme a synthase: ctaA (AABB29_14045).
  Hydroxyproline <=> L-1-Pyrroline-3-hydroxy-5-carboxylate. Hydroxyproline + NAD+ <=> L-1-Pyrroline-3-hydroxy-5-carboxylate + NADH + H+ (R03291, EC 1.5.1.2). Catalysed by pyrroline-5-carboxylate reductase: proC.
  Hydroxyproline <=> L-1-Pyrroline-3-hydroxy-5-carboxylate. Hydroxyproline + NADP+ <=> L-1-Pyrroline-3-hydroxy-5-carboxylate + NADPH + H+ (R03293, EC 1.5.1.2). Catalysed by pyrroline-5-carboxylate reductase: proC.
  alpha-D-Ribose 1-phosphate <=> D-Ribose 5-phosphate (R01057, EC 5.4.2.2, 5.4.2.7). Catalysed by phosphoglucomutase: AABB29_17685; phosphopentomutase: AABB29_09880.
  UMP <=> UTP. UTP + H2O <=> UMP + Diphosphate (R00662, EC 3.6.1.9, 3.6.1.-). Catalysed by nucleoside triphosphate diphosphatase: mazG; nucleoside triphosphate pyrophosphatase: AABB29_03030, AABB29_17260.
  UMP <=> Uridine. UMP + H2O <=> Uridine + Orthophosphate (R00963, EC 3.1.3.5). Catalysed by 5'/3'-nucleotidase: surE; 5'-nucleotidase / UDP-sugar diphosphatase: AABB29_09985.
  UMP <=> Uracil. UMP + Diphosphate <=> Uracil + 5-Phospho-alpha-D-ribose 1-diphosphate (R00966, EC 2.4.2.9). Catalysed by uracil phosphoribosyltransferase: upp (AABB29_09890).
  Thiamin diphosphate <=> Thiamin monophosphate. Thiamin diphosphate + H2O <=> Thiamin monophosphate + Orthophosphate (R00615, EC 3.6.1.-). Catalysed by ribosome biogenesis GTPase / thiamine phosphate phosphatase: rsgA.
  Thiamin diphosphate <=> Thiamin triphosphate. Thiamin diphosphate + ADP <=> Thiamin triphosphate + AMP (R11319, EC 2.7.4.3). Catalysed by adenylate kinase: AABB29_06390.
  Inositol 1-phosphate <=> myo-Inositol. Inositol 1-phosphate + H2O <=> myo-Inositol + Orthophosphate (R01185, EC 3.1.3.25). Catalysed by myo-inositol-1(or 4)-monophosphatase: AABB29_01200, AABB29_04145, AABB29_16590.
  myo-Inositol <=> 2,4,6/3,5-Pentahydroxycyclohexanone. myo-Inositol + NAD+ <=> 2,4,6/3,5-Pentahydroxycyclohexanone + NADH + H+ (R01183, EC 1.1.1.18). Catalysed by myo-inositol 2-dehydrogenase / D-chiro-inositol 1-dehydrogenase: iolG (AABB29_08575).
  2,4,6/3,5-Pentahydroxycyclohexanone <=> 3D-3,5/4-Trihydroxycyclohexane-1,2-dione. 2,4,6/3,5-Pentahydroxycyclohexanone <=> 3D-3,5/4-Trihydroxycyclohexane-1,2-dione + H2O (R02782, EC 4.2.1.44). Catalysed by inosose dehydratase: AABB29_08605.
  3D-3,5/4-Trihydroxycyclohexane-1,2-dione <=> 5-Deoxy-D-glucuronate. 3D-3,5/4-Trihydroxycyclohexane-1,2-dione + H2O <=> 5-Deoxy-D-glucuronate (R08603, EC 3.7.1.22). Catalysed by 3D-(3,5/4)-trihydroxycyclohexane-1,2-dione acylhydrolase (decyclizing): iolD (AABB29_08595).
  5-Deoxy-D-glucuronate <=> 2-Deoxy-5-keto-D-gluconic acid (R08503, EC 5.3.1.30). Catalysed by 5-deoxy-glucuronate isomerase: AABB29_08585.
  Menaquinone <=> Menaquinol. Menaquinone + H+ + NADH <=> Menaquinol + NAD+ (R02964, EC 1.6.5.2). Catalysed by NAD(P)H dehydrogenase (quinone): AABB29_03780.
  4-Hydroxybenzoate <=> 3,4-Dihydroxybenzoate. 4-Hydroxybenzoate + Oxygen + NADPH + H+ <=> 3,4-Dihydroxybenzoate + NADP+ + H2O (R01298, EC 1.14.13.2). Catalysed by p-hydroxybenzoate 3-monooxygenase: pobA (AABB29_07030).
  2-Polyprenyl-6-methoxyphenol <=> 2-Polyprenyl-6-methoxy-1,4-benzoquinone. 2-Polyprenyl-6-methoxyphenol + Oxygen <=> 2-Polyprenyl-6-methoxy-1,4-benzoquinone + H2O (R08773, EC 1.14.13.-). Catalysed by 2-octaprenyl-6-methoxyphenol hydroxylase: AABB29_05740, AABB29_14565.
  2-Polyprenyl-6-methoxy-1,4-benzoquinone <=> 2-Polyprenyl-3-methyl-6-methoxy-1,4-benzoquinone. 2-Polyprenyl-6-methoxy-1,4-benzoquinone + S-Adenosyl-L-methionine <=> 2-Polyprenyl-3-methyl-6-methoxy-1,4-benzoquinone + S-Adenosyl-L-homocysteine (R08774). Catalysed by demethylmenaquinone methyltransferase / 2-methoxy-6-polyprenyl-1,4-benzoquinol methylase: ubiE.
  Links Ubiquinol and Ubiquinone. 2 Ubiquinol + Oxygen + 4 H+ <=> 2 Ubiquinone + 2 H2O + 4 H+ (R11325, EC 7.1.1.7). Catalysed by cytochrome bd ubiquinol oxidase subunit I: AABB29_16900; cytochrome bd ubiquinol oxidase subunit II: AABB29_16905.
  meso-2,6-Diaminoheptanedioate <=> UDP-N-acetylmuramoyl-L-alanyl-gamma-D-glutamyl-meso-2,6-diaminopimelate. ATP + UDP-N-acetylmuramoyl-L-alanyl-D-glutamate + meso-2,6-Diaminoheptanedioate <=> ADP + Orthophosphate + UDP-N-acetylmuramoyl-L-alanyl-gamma-D-glutamyl-meso-2,6-diaminopimelate (R02788, EC 6.3.2.13). Catalysed by UDP-N-acetylmuramoyl-L-alanyl-D-glutamate--2,6-diaminopimelate ligase: AABB29_10900.
  UDP-N-acetylmuramoyl-L-alanyl-gamma-D-glutamyl-meso-2,6-diaminopimelate <=> UDP-N-acetylmuramoyl-L-alanyl-D-glutamyl-6-carboxy-L-lysyl-D-alanyl-D-alanine. ATP + UDP-N-acetylmuramoyl-L-alanyl-gamma-D-glutamyl-meso-2,6-diaminopimelate + D-Alanyl-D-alanine <=> ADP + Orthophosphate + UDP-N-acetylmuramoyl-L-alanyl-D-glutamyl-6-carboxy-L-lysyl-D-alanyl-D-alanine (R04617, EC 6.3.2.10). Catalysed by UDP-N-acetylmuramoyl-tripeptide--D-alanyl-D-alanine ligase: murF (AABB29_10905).
  UDP-N-acetylmuramoyl-L-alanyl-D-glutamyl-6-carboxy-L-lysyl-D-alanyl-D-alanine <=> Undecaprenyl-diphospho-N-acetylmuramoyl-L-alanyl-D-glutamyl-meso-2,6-diaminopimeloyl-D-alanyl-D-alanine. UDP-N-acetylmuramoyl-L-alanyl-D-glutamyl-6-carboxy-L-lysyl-D-alanyl-D-alanine + di-trans,poly-cis-Undecaprenyl phosphate <=> UMP + Undecaprenyl-diphospho-N-acetylmuramoyl-L-alanyl-D-glutamyl-meso-2,6-diaminopimeloyl-D-alanyl-D-alanine (R05630, EC 2.7.8.13). Catalysed by phospho-N-acetylmuramoyl-pentapeptide-transferase: mraY (AABB29_10910).
  Undecaprenyl-diphospho-N-acetylmuramoyl-L-alanyl-D-glutamyl-meso-2,6-diaminopimeloyl-D-alanyl-D-alanine <=> Undecaprenyl-diphospho-N-acetylmuramoyl-(N-acetylglucosamine)-L-alanyl-D-glutamyl-meso-2,6-diaminopimeloyl-D-alanyl-D-alanine. Undecaprenyl-diphospho-N-acetylmuramoyl-L-alanyl-D-glutamyl-meso-2,6-diaminopimeloyl-D-alanyl-D-alanine + UDP-N-acetyl-alpha-D-glucosamine <=> Undecaprenyl-diphospho-N-acetylmuramoyl-(N-acetylglucosamine)-L-alanyl-D-glutamyl-meso-2,6-diaminopimeloyl-D-alanyl-D-alanine + UDP (R05032, EC 2.4.1.227). Catalysed by UDP-N-acetylglucosamine--N-acetylmuramyl-(pentapeptide) pyrophosphoryl-undecaprenol N-acetylglucosamine transferase: AABB29_10940.
  UDP-glucose <=> D-Glucose 1-phosphate. UDP-glucose + H2O <=> UMP + D-Glucose 1-phosphate (R00287, EC 3.6.1.9). Catalysed by nucleoside triphosphate diphosphatase: mazG.
  Sucrose <=> D-Glucose + D-Fructose. Sucrose + H2O <=> D-Fructose + D-Glucose (R00801, EC 3.2.1.20). Catalysed by alpha-glucosidase: AABB29_04960.
  Cellobiose <=> D-Glucose. Cellobiose + H2O <=> 2 D-Glucose (R00306, EC 3.2.1.21). Catalysed by beta-glucosidase: AABB29_11660.
  Cellulose <=> Cellodextrin. Cellulose + H2O <=> Cellulose + Cellodextrin (R11307, EC 3.2.1.4). Catalysed by endoglucanase: AABB29_00085.
  Cellodextrin <=> Cellobiose. Cellodextrin + (n-2) H2O <=> (n-2) D-Glucose + Cellobiose (R02887, EC 3.2.1.21). Catalysed by beta-glucosidase: AABB29_11660.
  Cellodextrin <=> Cellobiose (R11308, EC 3.2.1.4). Catalysed by endoglucanase: AABB29_00085.
  beta-D-Glucoside <=> D-Glucose. beta-D-Glucoside + H2O <=> D-Glucose + ROH (R03527, EC 3.2.1.21). Catalysed by beta-glucosidase: AABB29_11660.
  D-Glucuronolactone <=> D-Glucarate. D-Glucuronolactone + NAD+ + 2 H2O <=> D-Glucarate + NADH + H+ (R02957, EC 1.2.1.3). Catalysed by aldehyde dehydrogenase (NAD+): AABB29_03380, AABB29_04300, AABB29_07610.
  2,5-Dioxopentanoate <=> 2-Oxoglutarate. 2,5-Dioxopentanoate + NAD+ + H2O <=> 2-Oxoglutarate + NADH + H+ (R11768, EC 1.2.1.-). Catalysed by alpha-ketoglutaric semialdehyde dehydrogenase: AABB29_02555.
  L-Lyxonate <=> 2-Dehydro-3-deoxy-L-arabinonate. L-Lyxonate <=> 2-Dehydro-3-deoxy-L-arabinonate + H2O (R12761, EC 4.2.1.176). Catalysed by L-lyxonate dehydratase: AABB29_03245.
  L-Arabinonate <=> 2-Dehydro-3-deoxy-L-arabinonate. L-Arabinonate <=> 2-Dehydro-3-deoxy-L-arabinonate + H2O (R02522, EC 4.2.1.25). Catalysed by L-arabonate dehydrase: araD (AABB29_03305).
  O-Succinyl-L-homoserine <=> L-Homocysteine. O-Succinyl-L-homoserine + Hydrogen sulfide <=> L-Homocysteine + Succinate (R01288, EC 2.5.1.-). Catalysed by O-succinylhomoserine sulfhydrylase: metZ (AABB29_16180).
  Indole-3-acetaldehyde <=> Indole-3-acetate. Indole-3-acetaldehyde + NAD+ + H2O <=> Indole-3-acetate + NADH + H+ (R02678, EC 1.2.1.3). Catalysed by aldehyde dehydrogenase (NAD+): AABB29_03380, AABB29_04300, AABB29_07610.
  (Indol-3-yl)acetamide <=> 3-Indoleacetonitrile. (Indol-3-yl)acetamide <=> 3-Indoleacetonitrile + H2O (R04020, EC 4.2.1.84). Catalysed by nitrile hydratase subunit alpha: nthA (AABB29_15535).
  L-Formylkynurenine <=> Formylanthranilate. L-Formylkynurenine + H2O <=> Formylanthranilate + L-Alanine (R03936, EC 3.7.1.3). Catalysed by kynureninase: kynU.
  Anthranilate <=> L-Kynurenine. L-Kynurenine + H2O <=> Anthranilate + L-Alanine (R00987, EC 3.7.1.3). Catalysed by kynureninase: kynU.
  3-Hydroxyanthranilate <=> Cinnavalininate. 2 3-Hydroxyanthranilate + 4 Oxygen <=> Cinnavalininate + 2 Superoxide + 2 Hydrogen peroxide + 2 H+ (R02670, EC 1.11.1.21, 1.11.1.6). Catalysed by catalase: AABB29_02605; catalase-peroxidase: katG.
  Nicotinate D-ribonucleotide <=> Nicotinate. Nicotinate D-ribonucleotide + Diphosphate + ADP + Orthophosphate <=> Nicotinate + 5-Phospho-alpha-D-ribose 1-diphosphate + ATP + H2O + H+ (R01724, EC 6.3.4.21). Catalysed by nicotinate phosphoribosyltransferase: pncB (AABB29_01510).
  Nicotinate <=> Nicotinamide. Nicotinamide + H2O <=> Nicotinate + Ammonia (R01268, EC 3.5.1.19). Catalysed by nicotinamidase/pyrazinamidase: pncA (AABB29_01185).
  Nicotinate D-ribonucleotide <=> Deamino-NAD+. Deamino-NAD+ + H2O <=> AMP + Nicotinate D-ribonucleotide (R03004, EC 3.6.1.22, 3.6.1.9). Catalysed by NAD+ diphosphatase: nudC (AABB29_17005); nucleoside triphosphate diphosphatase: mazG.
  Nicotinate D-ribonucleotide <=> Nicotinate D-ribonucleoside. Nicotinate D-ribonucleotide + H2O <=> Nicotinate D-ribonucleoside + Orthophosphate (R03346, EC 3.1.3.5). Catalysed by 5'/3'-nucleotidase: surE; 5'-nucleotidase / UDP-sugar diphosphatase: AABB29_09985.
  Nicotinate D-ribonucleoside <=> Nicotinate. Nicotinate D-ribonucleoside + Orthophosphate <=> Nicotinate + alpha-D-Ribose 1-phosphate + H+ (R02295, EC 2.4.2.1). Catalysed by purine-nucleoside phosphorylase: AABB29_18920.
  NAD+ <=> NADP+. ATP + NAD+ <=> ADP + NADP+ (R00104, EC 2.7.1.23). Catalysed by NAD+ kinase: AABB29_09805.
  NAD+ <=> NADP+. NADPH + NAD+ + H+ <=> NADP+ + NADH + H+ (R13176, EC 7.1.1.1). Catalysed by proton-translocating NAD(P)+ transhydrogenase subunit alpha: AABB29_17650; proton-translocating NAD(P)+ transhydrogenase subunit beta: AABB29_17645.
  dGDP <=> dGTP. dGTP + Pyruvate <=> dGDP + Phosphoenolpyruvate (R01858, EC 2.7.1.40). Catalysed by pyruvate kinase: pyk.
  dGDP <=> dGMP. ATP + dGMP <=> ADP + dGDP (R02090, EC 2.7.4.8). Catalysed by guanylate kinase: gmk.
  dCDP <=> dCMP. ATP + dCMP <=> ADP + dCDP (R01665, EC 2.7.4.25). Catalysed by CMP/dCMP kinase: AABB29_08030.
  GDP-mannose <=> GDP-D-mannuronate. GDP-mannose + H2O + 2 NAD+ <=> GDP-D-mannuronate + 2 NADH + 2 H+ (R00880, EC 1.1.1.132). Catalysed by GDP-mannose 6-dehydrogenase: AABB29_07900.
  GDP-D-mannuronate <=> (beta-D-Mannuronate)n. GDP-D-mannuronate + (beta-D-Mannuronate)n <=> (beta-D-Mannuronate)n + GDP (R08692, EC 2.4.1.33). Catalysed by mannuronan synthase: AABB29_07895.
  (Alginate)n <=> Oligouronide with 4-deoxy-alpha-L-erythro-hex-4-enopyranuronosyl group (R03706, EC 4.2.2.3). Catalysed by poly(beta-D-mannuronate) lyase: AABB29_07835.
  L-Alanine <=> D-Alanine (R00401, EC 5.1.1.1). Catalysed by alanine racemase: alr (AABB29_14295).
  Formate <=> CO2. Formate + NAD+ <=> H+ + CO2 + NADH (R00519, EC 1.17.1.9). Catalysed by formate dehydrogenase major subunit: fdhF (AABB29_00700); formate dehydrogenase beta subunit: AABB29_16220.
  4-Guanidinobutanoate <=> 4-Aminobutanoate. 4-Guanidinobutanoate + H2O <=> 4-Aminobutanoate + Urea (R01990, EC 3.5.3.7). Catalysed by guanidinobutyrase: speB (AABB29_14950).
  5-Guanidino-2-oxopentanoate <=> 4-Guanidinobutanal. 5-Guanidino-2-oxopentanoate <=> 4-Guanidinobutanal + CO2 (R03178, EC 4.1.1.75). Catalysed by 5-guanidino-2-oxopentanoate decarboxylase: AABB29_11165.
  D-Arginine <=> 5-Guanidino-2-oxopentanoate. D-Arginine + 2-Oxo acid <=> 5-Guanidino-2-oxopentanoate + D-Amino acid (R02924, EC 2.6.1.21). Catalysed by D-alanine transaminase: AABB29_04490.
  L-Arginine <=> 5-Guanidino-2-oxopentanoate. L-Arginine + Pyruvate <=> 5-Guanidino-2-oxopentanoate + L-Alanine (R08197, EC 2.6.1.84). Catalysed by arginine:pyruvate transaminase: AABB29_11390.
  Indole <=> L-Tryptophan. L-Tryptophan + H2O <=> Indole + Pyruvate + Ammonia (R00673, EC 4.1.99.1). Catalysed by tryptophanase: AABB29_03785.
  Indole <=> L-Tryptophan. L-Serine + Indole <=> L-Tryptophan + H2O (R00674, EC 4.2.1.20). Catalysed by tryptophan synthase alpha chain: trpA; tryptophan synthase beta chain: trpB.
  Pyridoxal phosphate <=> Pyridoxamine phosphate. Pyridoxamine phosphate + H2O + Oxygen <=> Pyridoxal phosphate + Ammonia + Hydrogen peroxide (R00277, EC 1.4.3.5). Catalysed by pyridoxamine 5'-phosphate oxidase: AABB29_07205, pdxH.
  D-Gluconic acid <=> D-Glucono-1,5-lactone. D-Glucono-1,5-lactone + H2O <=> D-Gluconic acid (R01519, EC 3.1.1.17). Catalysed by gluconolactonase: AABB29_02460.
  D-Gluconic acid <=> 6-Phospho-D-gluconate. ATP + D-Gluconic acid <=> ADP + 6-Phospho-D-gluconate (R01737, EC 2.7.1.12). Catalysed by gluconokinase: AABB29_06695.
  2-Dehydro-3-deoxy-D-gluconate <=> (4S)-4,6-Dihydroxy-2,5-dioxohexanoate. 2-Dehydro-3-deoxy-D-gluconate + NAD+ <=> (4S)-4,6-Dihydroxy-2,5-dioxohexanoate + NADH + H+ (R01542, EC 1.1.1.127). Catalysed by 2-dehydro-3-deoxy-D-gluconate 5-dehydrogenase: kduD (AABB29_00285).
  O-Phospho-L-serine <=> L-Cysteine. O-Phospho-L-serine + Hydrogen sulfide <=> L-Cysteine + Orthophosphate (R07274, EC 2.5.1.47). Catalysed by cysteine synthase: AABB29_13185.
  Thiamine <=> 5-(2-Hydroxyethyl)-4-methylthiazole + 4-Amino-5-hydroxymethyl-2-methylpyrimidine. Thiamine + H2O <=> 4-Amino-5-hydroxymethyl-2-methylpyrimidine + 5-(2-Hydroxyethyl)-4-methylthiazole + H+ (R02133, EC 3.5.99.2). Catalysed by thiaminase (transcriptional activator TenA): AABB29_04040.
  4-Amino-5-aminomethyl-2-methylpyrimidine <=> 4-Amino-5-hydroxymethyl-2-methylpyrimidine. 4-Amino-5-aminomethyl-2-methylpyrimidine + H2O <=> 4-Amino-5-hydroxymethyl-2-methylpyrimidine + Ammonia (R09993, EC 3.5.99.2). Catalysed by thiaminase (transcriptional activator TenA): AABB29_04040.
  Thymine <=> Thymidine. Thymidine + Orthophosphate <=> Thymine + 2-Deoxy-D-ribose 1-phosphate (R01570, EC 2.4.2.4). Catalysed by thymidine phosphorylase: AABB29_09875.
  Thymidine <=> dTMP. ATP + Thymidine <=> ADP + dTMP (R01567, EC 2.7.1.21). Catalysed by thymidine kinase: AABB29_15935.
  dTTP <=> dTMP. dTTP + H2O <=> dTMP + Diphosphate (R11323, EC 3.6.1.9, 3.6.1.-). Catalysed by nucleoside triphosphate diphosphatase: mazG; nucleoside triphosphate pyrophosphatase: AABB29_03030, AABB29_17260.
  Thymidine <=> dTMP. dTMP + H2O <=> Thymidine + Orthophosphate (R01569, EC 3.1.3.5, 3.1.3.89). Catalysed by 5'/3'-nucleotidase: surE; 5'-nucleotidase: AABB29_02625; 5'-nucleotidase / UDP-sugar diphosphatase: AABB29_09985.
  3-Hydroxypimeloyl-CoA <=> 3-Oxopimeloyl-CoA. 3-Hydroxypimeloyl-CoA + NAD+ <=> 3-Oxopimeloyl-CoA + NADH + H+ (R05305, EC 1.1.1.35). Catalysed by 3-hydroxyacyl-CoA dehydrogenase / enoyl-CoA hydratase / 3-hydroxybutyryl-CoA epimerase: AABB29_09920.
  Biotin <=> Biotinyl-5'-AMP. ATP + Biotin <=> Diphosphate + Biotinyl-5'-AMP (R01074, EC 6.3.4.15). Catalysed by BirA family transcriptional regulator, biotin operon repressor / biotin---[acetyl-CoA-carboxylase] ligase: AABB29_17325.
  Biotinyl-5'-AMP <=> Holo-[carboxylase]. Biotinyl-5'-AMP + Apo-[carboxylase] <=> AMP + Holo-[carboxylase] (R05145, EC 6.3.4.15). Catalysed by BirA family transcriptional regulator, biotin operon repressor / biotin---[acetyl-CoA-carboxylase] ligase: AABB29_17325.
  (S)-Allantoin <=> (R)(-)-Allantoin (R03925, EC 5.1.99.3). Catalysed by allantoin racemase: AABB29_10705.
  (S)-Ureidoglycine <=> (S)-Ureidoglycolate. (S)-Ureidoglycine + H2O <=> (S)-Ureidoglycolate + Ammonia (R05554, EC 3.5.3.26). Catalysed by (S)-ureidoglycine aminohydrolase: AABB29_05040.
  (S)-Ureidoglycolate <=> Urea. (S)-Ureidoglycolate <=> Glyoxylate + Urea (R00776, EC 4.3.2.3). Catalysed by ureidoglycolate lyase: AABB29_07665.
  Urea-1-carboxylate <=> CO2. Urea-1-carboxylate + H2O <=> 2 CO2 + 2 Ammonia (R00005, EC 3.5.1.54). Catalysed by allophanate hydrolase: AABB29_20540.
  Urea <=> HCO3-. Urea + 2 H2O <=> HCO3- + 2 Ammonia (R13420, EC 3.5.1.5). Catalysed by urease subunit alpha: ureC (AABB29_18670); urease subunit beta: AABB29_18680; urease subunit gamma: AABB29_18685.
  HCO3- <=> CO2. HCO3- + H+ <=> CO2 + H2O (R10092, EC 4.2.1.1). Catalysed by carbonic anhydrase: AABB29_03970; carbonic anhydrase: AABB29_13805.
  Maltose <=> D-Glucose. Maltose + H2O <=> 2 D-Glucose (R00028, EC 3.2.1.20). Catalysed by alpha-glucosidase: AABB29_04960.
  Tetrahydrobiopterin <=> 4a-Hydroxytetrahydrobiopterin. L-Phenylalanine + Tetrahydrobiopterin + Oxygen <=> L-Tyrosine + 4a-Hydroxytetrahydrobiopterin (R07211, EC 1.14.16.1). Catalysed by phenylalanine-4-hydroxylase: AABB29_00060.
  4a-Hydroxytetrahydrobiopterin <=> Dihydrobiopterin. 4a-Hydroxytetrahydrobiopterin <=> Dihydrobiopterin + H2O (R04734, EC 4.2.1.96). Catalysed by 4a-hydroxytetrahydrobiopterin dehydratase: AABB29_04430.
  L-Ornithine <=> L-Proline. L-Ornithine <=> L-Proline + Ammonia (R00671, EC 4.3.1.12). Catalysed by ornithine cyclodeaminase: AABB29_13030.
  Naringenin <=> Naringenin 7-O-beta-D-glucoside. Naringenin 7-O-beta-D-glucoside + H2O <=> Naringenin + beta-D-Glucose (R13081, EC 3.2.1.21). Catalysed by beta-glucosidase: AABB29_11660.
  (S)-4-Hydroxymandelonitrile <=> Dhurrin. Dhurrin + H2O <=> (S)-4-Hydroxymandelonitrile + beta-D-Glucose (R10035, EC 3.2.1.21). Catalysed by beta-glucosidase: AABB29_11660.
  Reduced FMN <=> Dimethylbenzimidazole. Reduced FMN + Oxygen <=> Dimethylbenzimidazole + D-Erythrose 4-phosphate + H2O (R09083, EC 1.13.11.79). Catalysed by 5,6-dimethylbenzimidazole synthase: bluB (AABB29_07330).
  S-(Hydroxymethyl)glutathione <=> S-Formylglutathione. S-(Hydroxymethyl)glutathione + NAD+ <=> S-Formylglutathione + NADH + H+ (R06983, EC 1.1.1.284). Catalysed by S-(hydroxymethyl)glutathione dehydrogenase / alcohol dehydrogenase: AABB29_05560.
  S-Formylglutathione <=> Formate. S-Formylglutathione + H2O <=> Formate + Glutathione (R00527, EC 3.1.2.12). Catalysed by S-formylglutathione hydrolase: fghA (AABB29_03545).
  Methylamine <=> N-Methyl-L-glutamate. Methylamine + L-Glutamate <=> Ammonia + N-Methyl-L-glutamate (R01586, EC 2.1.1.21). Catalysed by methylamine---glutamate N-methyltransferase subunit A: AABB29_04845; methylamine---glutamate N-methyltransferase subunit B: AABB29_04840; methylamine---glutamate N-methyltransferase subunit C: AABB29_04835.
  N-Methyl-L-glutamate <=> Formaldehyde. N-Methyl-L-glutamate + Acceptor + H2O <=> L-Glutamate + Formaldehyde + Reduced acceptor (R00609, EC 1.5.99.5). Catalysed by methylglutamate dehydrogenase subunit A: AABB29_04895, AABB29_16515; methylglutamate dehydrogenase subunit B: AABB29_04890, AABB29_16510; methylglutamate dehydrogenase subunit C: AABB29_16505; methylglutamate dehydrogenase subunit D: AABB29_16500, AABB29_20545.
  Trimethylamine N-oxide <=> Dimethylamine. Trimethylamine N-oxide <=> Dimethylamine + Formaldehyde (R02512, EC 4.1.2.32). Catalysed by trimethylamine-oxide aldolase: AABB29_04810.
  Trimethylamine <=> Trimethylamine N-oxide. Trimethylamine + NADPH + H+ + Oxygen <=> Trimethylamine N-oxide + NADP+ + H2O (R05623, EC 1.14.13.148). Catalysed by trimethylamine monooxygenase: AABB29_04820.
  D-Galacturonate <=> D-Galactaro-1,5-lactone. D-Galacturonate + NAD+ <=> D-Galactaro-1,5-lactone + NADH + H+ (R10841, EC 1.1.1.203). Catalysed by uronate dehydrogenase: AABB29_09520.
  Molybdoenzyme molybdenum cofactor <=> Guanylyl molybdenum cofactor. Molybdoenzyme molybdenum cofactor + GTP <=> Guanylyl molybdenum cofactor + Diphosphate (R11581, EC 2.7.7.77). Catalysed by molybdenum cofactor guanylyltransferase: mobA (AABB29_04210).
  5-Oxoproline <=> L-Glutamate. ATP + 5-Oxoproline + 2 H2O <=> ADP + Orthophosphate + L-Glutamate (R00251, EC 3.5.2.9). Catalysed by 5-oxoprolinase (ATP-hydrolysing) subunit A: AABB29_05035.
  Propanoate <=> Propanoyl-CoA. ATP + Propanoate + CoA <=> AMP + Diphosphate + Propanoyl-CoA (R00925, EC 6.2.1.1, 6.2.1.17). Catalysed by acetyl-CoA synthetase: AABB29_01155, acs; propionyl-CoA synthetase: prpE (AABB29_09855).
  Propanoate <=> Propanoyl phosphate. ATP + Propanoate <=> ADP + Propanoyl phosphate (R01353, EC 2.7.2.1). Catalysed by acetate kinase: AABB29_16800.
  myo-Inositol 4-phosphate <=> myo-Inositol. myo-Inositol 4-phosphate + H2O <=> myo-Inositol + Orthophosphate (R01186, EC 3.1.3.25). Catalysed by myo-inositol-1(or 4)-monophosphatase: AABB29_01200, AABB29_04145, AABB29_16590.
  4-Aminobutyraldehyde <=> 4-Aminobutanoate. 4-Aminobutyraldehyde + NADP+ + H2O <=> 4-Aminobutanoate + NADPH + H+ (R01986, EC 1.2.1.3). Catalysed by aldehyde dehydrogenase (NAD+): AABB29_03380, AABB29_04300, AABB29_07610.
  4-Aminobutyraldehyde <=> 4-Aminobutanoate. 4-Aminobutyraldehyde + NAD+ + H2O <=> 4-Aminobutanoate + NADH + H+ (R02549, EC 1.2.1.3). Catalysed by aldehyde dehydrogenase (NAD+): AABB29_03380, AABB29_04300, AABB29_07610.
  3,4-Dihydroxymandelaldehyde <=> 3,4-Dihydroxyphenylethyleneglycol. 3,4-Dihydroxyphenylethyleneglycol + NAD+ <=> 3,4-Dihydroxymandelaldehyde + NADH + H+ (R04880, EC 1.1.1.1). Catalysed by S-(hydroxymethyl)glutathione dehydrogenase / alcohol dehydrogenase: AABB29_05560.
  Creatine <=> Sarcosine. Creatine + H2O <=> Sarcosine + Urea (R01566, EC 3.5.3.3). Catalysed by creatinase: AABB29_20505.
  Creatinine <=> Creatine. Creatinine + H2O <=> Creatine (R01884, EC 3.5.2.10). Catalysed by creatinine amidohydrolase: AABB29_17855.
  Creatinine <=> N-Methylhydantoin. Creatinine + H2O <=> N-Methylhydantoin + Ammonia (R02922, EC 3.5.4.21). Catalysed by cytosine/creatinine deaminase: AABB29_02030, AABB29_17880.
  N-Methylhydantoin <=> N-Carbamoylsarcosine. ATP + N-Methylhydantoin + 2 H2O <=> ADP + Orthophosphate + N-Carbamoylsarcosine (R03187, EC 3.5.2.14). Catalysed by N-methylhydantoinase A: AABB29_09500; N-methylhydantoinase B: AABB29_09505.
  L-Glutamate 5-semialdehyde <=> L-Glutamate. L-Glutamate 5-semialdehyde + NAD+ + H2O <=> L-Glutamate + NADH + H+ (R00245, EC 1.2.1.88). Catalysed by RHH-type transcriptional regulator, proline utilization regulon repressor / proline dehydrogenase / delta 1-pyrroline-5-carboxylate dehydrogenase: putA.
  3'-Phosphoadenylyl sulfate <=> Adenylyl sulfate. 3'-Phosphoadenylyl sulfate + H2O <=> Adenylyl sulfate + Orthophosphate (R00508, EC 3.1.3.7). Catalysed by 3'(2'), 5'-bisphosphate nucleotidase: cysQ (AABB29_02715).
  Galactitol <=> D-Tagatose. Galactitol + NAD+ <=> D-Tagatose + NADH + H+ (R02928, EC 1.1.1.16). Catalysed by galactitol 2-dehydrogenase / sorbitol dehydrogenase: AABB29_06515.
  D-Galactose <=> D-Galactono-1,4-lactone. D-Galactose + NAD+ <=> D-Galactono-1,4-lactone + NADH + H+ (R01094, EC 1.1.1.48). Catalysed by D-galactose 1-dehydrogenase: AABB29_03310; galactose dehydrogenase: AABB29_16865.
  D-Galactose <=> D-Galactono-1,4-lactone. D-Galactose + NADP+ <=> D-Galactono-1,4-lactone + NADPH + H+ (R01097, EC 1.1.1.120, 1.1.1.48). Catalysed by D-galactose 1-dehydrogenase: AABB29_03310; galactose dehydrogenase: AABB29_16865.
  Raffinose <=> Sucrose. Raffinose + H2O <=> D-Galactose + Sucrose (R01103, EC 3.2.1.22). Catalysed by alpha-galactosidase: AABB29_16860.
  Melibiose <=> D-Glucose. Melibiose + H2O <=> D-Galactose + D-Glucose (R01101, EC 3.2.1.22). Catalysed by alpha-galactosidase: AABB29_16860.
  D-Gal alpha 1->6D-Gal alpha 1->6D-Glucose <=> D-Galactose. D-Gal alpha 1->6D-Gal alpha 1->6D-Glucose + H2O <=> D-Galactose + Melibiose (R05549, EC 3.2.1.22). Catalysed by alpha-galactosidase: AABB29_16860.
  Raffinose <=> Stachyose. Stachyose + H2O <=> Raffinose + D-Galactose (R03634, EC 3.2.1.22). Catalysed by alpha-galactosidase: AABB29_16860.
  sn-Glycerol 3-phosphate <=> Glycerone phosphate. sn-Glycerol 3-phosphate + NAD+ <=> Glycerone phosphate + NADH + H+ (R00842, EC 1.1.1.94). Catalysed by glycerol-3-phosphate dehydrogenase (NAD(P)+): AABB29_07085.
  sn-Glycerol 3-phosphate <=> Glycerone phosphate. sn-Glycerol 3-phosphate + NADP+ <=> Glycerone phosphate + NADPH + H+ (R00844, EC 1.1.1.94). Catalysed by glycerol-3-phosphate dehydrogenase (NAD(P)+): AABB29_07085.
  sn-Glycerol 3-phosphate <=> Glycerol. ATP + Glycerol <=> ADP + sn-Glycerol 3-phosphate (R00847, EC 2.7.1.30). Catalysed by glycerol kinase: glpK (AABB29_13480).
  sn-Glycerol 3-phosphate <=> Glycerone phosphate. sn-Glycerol 3-phosphate + FAD <=> Glycerone phosphate + FADH2 (R00848, EC 1.1.5.3). Catalysed by glycerol-3-phosphate dehydrogenase: glpD (AABB29_13485).
  sn-Glycerol 3-phosphate <=> 1-Acyl-sn-glycerol 3-phosphate. Acyl phosphate + sn-Glycerol 3-phosphate <=> 1-Acyl-sn-glycerol 3-phosphate + Orthophosphate (R12241, EC 2.3.1.275). Catalysed by acyl phosphate:glycerol-3-phosphate acyltransferase: plsY (AABB29_05280).
  1,2-Diacyl-sn-glycerol <=> Phosphatidate. ATP + 1,2-Diacyl-sn-glycerol <=> ADP + Phosphatidate (R02240, EC 2.7.1.107). Catalysed by diacylglycerol kinase (ATP): AABB29_10345.
  N-Acetyl-D-glucosamine 6-phosphate <=> D-Glucosamine 6-phosphate. N-Acetyl-D-glucosamine 6-phosphate + H2O <=> D-Glucosamine 6-phosphate + Acetate (R02059, EC 3.5.1.25). Catalysed by N-acetylglucosamine-6-phosphate deacetylase: AABB29_18200.
  1-Aminocyclopropane-1-carboxylate <=> 2-Oxobutanoate. 1-Aminocyclopropane-1-carboxylate + H2O <=> 2-Oxobutanoate + Ammonia (R00997, EC 3.5.99.7). Catalysed by 1-aminocyclopropane-1-carboxylate deaminase: AABB29_00765, AABB29_19100.
  Lactosylceramide <=> Globotriaosylceramide. H2O + Globotriaosylceramide <=> D-Galactose + Lactosylceramide (R05961, EC 3.2.1.22). Catalysed by alpha-galactosidase: AABB29_16860.
  5-Dehydro-4-deoxy-D-glucuronate <=> (4S)-4,6-Dihydroxy-2,5-dioxohexanoate (R04383, EC 5.3.1.17). Catalysed by 4-deoxy-L-threo-5-hexosulose-uronate ketol-isomerase: kduI (AABB29_00290).
  4-Deoxy-L-threo-hex-4-enopyranuronate <=> 5-Dehydro-4-deoxy-D-glucuronate (R13196, EC 4.2.99.25). Catalysed by unsaturated pyranuronate lyase: AABB29_00295.
  CDP-diacylglycerol <=> Phosphatidylglycerophosphate. CDP-diacylglycerol + sn-Glycerol 3-phosphate <=> CMP + Phosphatidylglycerophosphate (R01801, EC 2.7.8.5). Catalysed by CDP-diacylglycerol---glycerol-3-phosphate 3-phosphatidyltransferase: pgsA (AABB29_03915).
